# Lysine biosynthesis - Treponema pallidum subsp. pallidum Sea 81-4
KEGG pathway tpas00300
Organism: Treponema pallidum subsp. pallidum Sea 81-4 (Prokaryotes > Bacteria > Spirochaetota > Treponema)
Projected from a reference pathway through KEGG orthologs, so not all of it need apply to this organism.
Only part of this genome's gene assignments is listed here.
Class: Metabolism > Amino acid metabolism

## Reactions
meso-2,6-Diaminoheptanedioate => UDP-N-acetylmuramoyl-L-alanyl-gamma-D-glutamyl-meso-2,6-diaminopimelate. ATP + UDP-N-acetylmuramoyl-L-alanyl-D-glutamate + meso-2,6-Diaminoheptanedioate <=> ADP + Orthophosphate + UDP-N-acetylmuramoyl-L-alanyl-gamma-D-glutamyl-meso-2,6-diaminopimelate (R02788, EC 6.3.2.13). Catalysed by UDP-N-acetylmuramoyl-L-alanyl-D-glutamate--2,6-diaminopimelate ligase: TPSea814_000933.
UDP-N-acetylmuramoyl-L-alanyl-gamma-D-glutamyl-meso-2,6-diaminopimelate => UDP-N-acetylmuramoyl-L-alanyl-D-glutamyl-6-carboxy-L-lysyl-D-alanyl-D-alanine. ATP + UDP-N-acetylmuramoyl-L-alanyl-gamma-D-glutamyl-meso-2,6-diaminopimelate + D-Alanyl-D-alanine <=> ADP + Orthophosphate + UDP-N-acetylmuramoyl-L-alanyl-D-glutamyl-6-carboxy-L-lysyl-D-alanyl-D-alanine (R04617, EC 6.3.2.10). Catalysed by UDP-N-acetylmuramoyl-tripeptide--D-alanyl-D-alanine ligase: TPSea814_000386.
